One subsystem of AGORA2 Lactobacillus murinus ASF361, a genome-scale metabolic model of Lactobacillus murinus ASF361, version 2.01: 3 reactions and 2 genes.
Reactions are grouped by the subsystem they have in other AGORA2 strains.

reaction | equation | compartment | EC | gene rule | PMID
L-arabinitol:NADP oxidoreductase | L-arabinitol + NADP+ ⇌ L-arabinose + H+ + NADPH | cytoplasm | 1.1.1.21 | C822_RS06135 | -
L-arabinose isomerase | L-arabinose ⇌ L-Ribulose | cytoplasm | 5.3.1.4 | - | -
L-ribulose-phosphate 4-epimerase | L-Ribulose 5-phosphate ⇌ D-xylulose 5-phosphate(2-) | cytoplasm | 5.1.3.4 | C822_RS07795 | -

Subsystem: Pentose and glucuronate interconversions